# Cardiolipin Biosynthesis CL(10:0/a-15:0/i-19:0/21:0) (SMP0179854, PW181546)

Organism: Homo sapiens
Category: Metabolic

## Summary
Cardiolipin (CL) is an important component of the inner mitochondrial membrane where it constitutes about 20% of the total lipid composition. It is essential for the optimal function of numerous enzymes that are involved in mitochondrial energy metabolism (Wikipedia). Cardiolipin biosynthesis occurs mainly in the mitochondria, but there also exists an alternative synthesis route for CDP-diacylglycerol that takes place in the endoplasmic reticulum. This second route may supplement this pathway. All membrane-localized enzymes are coloured dark green in the image. First, dihydroxyacetone phosphate (or glycerone phosphate) from glycolysis is used by the cytosolic enzyme glycerol-3-phosphate dehydrogenase [NAD(+)] to synthesize sn-glycerol 3-phosphate. Second, the mitochondrial outer membrane enzyme glycerol-3-phosphate acyltransferase esterifies an acyl-group to the sn-1 position of sn-glycerol 3-phosphate to form 1-acyl-sn-glycerol 3-phosphate (lysophosphatidic acid or LPA). Third, the enzyme 1-acyl-sn-glycerol-3-phosphate acyltransferase converts LPA into phosphatidic acid (PA or 1,2-diacyl-sn-glycerol 3-phosphate) by esterifying an acyl-group to the sn-2 position of the glycerol backbone. PA is then transferred to the inner mitochondrial membrane to continue cardiolipin synthesis. Fourth, magnesium-dependent phosphatidate cytidylyltransferase catalyzes the conversion of PA into CDP-diacylglycerol. Fifth, CDP-diacylglycerol--glycerol-3-phosphate 3-phosphatidyltransferase synthesizes phosphatidylglycerophosphate (PGP). Sixth, phosphatidylglycerophosphatase and protein-tyrosine phosphatase dephosphorylates PGP to form phosphatidylglycerol (PG). Last, cardiolipin synthase catalyzes the synthesis of cardiolipin by transferring a phosphatidyl group from a second CDP-diacylglycerol to PG. It requires a divalent metal cation cofactor.

## References
PMID 16678169, PMID 21173190, PMID 22409430, PMID 16460752, PMID 24549054, PMID 7772607, PMID 14702039, PMID 17974005